Pathway: Carbon metabolism - Escherichia coli O55:H7 RM12579 (EPEC)
KEGG pathway elr01200
Organism: Escherichia coli O55:H7 RM12579 (EPEC) (Prokaryotes > Bacteria > Enterobacteria > Escherichia)
Genes are placed on KEGG's reference pathway by orthology. The organism may not use every step.
Only part of this genome's gene assignments is listed here.
Class: Pathway map

Pentose phosphate pathway (Pentose phosphate cycle) (module M00004, complete in this genome)
(1) beta-D-Glucose 6-phosphate => D-Glucono-1,5-lactone 6-phosphate. beta-D-Glucose 6-phosphate + NADP+ <=> D-Glucono-1,5-lactone 6-phosphate + NADPH + H+ (R02736, EC 1.1.1.363, 1.1.1.49). Catalysed by glucose-6-phosphate 1-dehydrogenase: ECO55CA74_11085. Alternatively: beta-D-Glucose 6-phosphate + NAD+ <=> D-Glucono-1,5-lactone 6-phosphate + NADH + H+ (R10907, EC 1.1.1.363). Catalysed by glucose-6-phosphate 1-dehydrogenase: ECO55CA74_11085.
(2) D-Glucono-1,5-lactone 6-phosphate => 6-Phospho-D-gluconate. D-Glucono-1,5-lactone 6-phosphate + H2O <=> 6-Phospho-D-gluconate (R02035, EC 3.1.1.31). Catalysed by 6-phosphogluconolactonase: ECO55CA74_04515.
(3) 6-Phospho-D-gluconate => D-Ribulose 5-phosphate. 6-Phospho-D-gluconate + NADP+ <=> D-Ribulose 5-phosphate + CO2 + NADPH + H+ (R01528, EC 1.1.1.44). Catalysed by 6-phosphogluconate dehydrogenase: ECO55CA74_12280. Alternatively: 6-Phospho-D-gluconate + NAD+ <=> D-Ribulose 5-phosphate + CO2 + NADH + H+ (R10221, EC 1.1.1.343). Catalysed by 6-phosphogluconate dehydrogenase: ECO55CA74_12280.
(4) D-Ribulose 5-phosphate <=> D-Xylulose 5-phosphate (R01529, EC 5.1.3.1). Catalysed by ribulose-phosphate 3-epimerase: ECO55CA74_19495.
(5) From the product of step 3: D-Ribulose 5-phosphate <=> D-Ribose 5-phosphate. D-Ribose 5-phosphate <=> D-Ribulose 5-phosphate (R01056, EC 5.3.1.6). Catalysed by ribose 5-phosphate isomerase A: ECO55CA74_17005.
(6) D-Ribose 5-phosphate + D-Xylulose 5-phosphate <=> Sedoheptulose 7-phosphate + D-Glyceraldehyde 3-phosphate. Sedoheptulose 7-phosphate + D-Glyceraldehyde 3-phosphate <=> D-Ribose 5-phosphate + D-Xylulose 5-phosphate (R01641, EC 2.2.1.1). Catalysed by transketolase: ECO55CA74_14785, ECO55CA74_17130.
(7) Sedoheptulose 7-phosphate + D-Glyceraldehyde 3-phosphate <=> D-Erythrose 4-phosphate + D-Fructose 6-phosphate (R08575, EC 2.2.1.2). Catalysed by transaldolase: ECO55CA74_00040, ECO55CA74_14780.
(8) D-Erythrose 4-phosphate + D-Xylulose 5-phosphate <=> D-Fructose 6-phosphate + D-Glyceraldehyde 3-phosphate. D-Fructose 6-phosphate + D-Glyceraldehyde 3-phosphate <=> D-Erythrose 4-phosphate + D-Xylulose 5-phosphate (R01067, EC 2.2.1.1). Catalysed by transketolase: ECO55CA74_14785, ECO55CA74_17130.
(9) D-Fructose 6-phosphate <=> alpha-D-Glucose 6-phosphate. alpha-D-Glucose 6-phosphate <=> D-Fructose 6-phosphate (R13199, EC 5.3.1.9). Catalysed by glucose-6-phosphate isomerase: pgi (ECO55CA74_23205).
(10) alpha-D-Glucose 6-phosphate <=> beta-D-Glucose 6-phosphate (R02739, EC 5.3.1.9). Catalysed by glucose-6-phosphate isomerase: pgi.

Glycolysis (Embden-Meyerhof pathway), glucose => pyruvate (module M00001, complete in this genome)
(1) alpha-D-Glucose => alpha-D-Glucose 6-phosphate. ATP + alpha-D-Glucose <=> ADP + alpha-D-Glucose 6-phosphate (R01786, EC 2.7.1.2). Catalysed by glucokinase: glk (ECO55CA74_14490).
(2) alpha-D-Glucose 6-phosphate <=> D-Fructose 6-phosphate. Reaction R13199 (pgi), as in step 9 of module M00004.
(3) D-Fructose 6-phosphate => D-Fructose 1,6-bisphosphate. ATP + D-Fructose 6-phosphate <=> ADP + D-Fructose 1,6-bisphosphate (R00756, EC 2.7.1.11). Catalysed by 6-phosphofructokinase 1: ECO55CA74_22630; 6-phosphofructokinase 2: ECO55CA74_10410.
(4) D-Fructose 1,6-bisphosphate <=> Glycerone phosphate + D-Glyceraldehyde 3-phosphate (R01068, EC 4.1.2.13). Catalysed by fructose-bisphosphate aldolase, class II: ECO55CA74_17060, ECO55CA74_23540; fructose-bisphosphate aldolase, class I: ECO55CA74_12655.
(5) Glycerone phosphate <=> D-Glyceraldehyde 3-phosphate. D-Glyceraldehyde 3-phosphate <=> Glycerone phosphate (R01015, EC 5.3.1.1). Catalysed by triosephosphate isomerase (TIM): tpiA (ECO55CA74_22645).
(6) D-Glyceraldehyde 3-phosphate <=> 3-Phospho-D-glyceroyl phosphate. D-Glyceraldehyde 3-phosphate + Orthophosphate + NAD+ <=> 3-Phospho-D-glyceroyl phosphate + NADH + H+ (R01061, EC 1.2.1.12). Catalysed by glyceraldehyde 3-phosphate dehydrogenase (phosphorylating): ECO55CA74_08695, gapA (ECO55CA74_10700).
(7) 3-Phospho-D-glyceroyl phosphate <=> 3-Phospho-D-glycerate. ATP + 3-Phospho-D-glycerate <=> ADP + 3-Phospho-D-glyceroyl phosphate (R01512, EC 2.7.2.3). Catalysed by phosphoglycerate kinase: pgk (ECO55CA74_17065).
(8) 3-Phospho-D-glycerate <=> 2-Phospho-D-glycerate. 2-Phospho-D-glycerate <=> 3-Phospho-D-glycerate (R01518, EC 5.4.2.11, 5.4.2.12). Catalysed by 2,3-bisphosphoglycerate-dependent phosphoglycerate mutase: gpmA (ECO55CA74_04455); 2,3-bisphosphoglycerate-independent phosphoglycerate mutase: ECO55CA74_20855; 2,3-bisphosphoglycerate-dependent phosphoglycerate mutase: ECO55CA74_25060.
(9) 2-Phospho-D-glycerate <=> Phosphoenolpyruvate. 2-Phospho-D-glycerate <=> Phosphoenolpyruvate + H2O (R00658, EC 4.2.1.11). Catalysed by enolase 1/2/3: eno (ECO55CA74_16355).
(10) Phosphoenolpyruvate => Pyruvate. ATP + Pyruvate <=> ADP + Phosphoenolpyruvate (R00200, EC 2.7.1.40). Catalysed by pyruvate kinase: ECO55CA74_10175, ECO55CA74_11100.

Citrate cycle (TCA cycle, Krebs cycle) (module M00009, complete in this genome)
(1) Acetyl-CoA + Oxaloacetate <=> Citrate. Citrate + CoA <=> Acetyl-CoA + H2O + Oxaloacetate (R00351, EC 2.3.3.1, 2.3.3.5). Catalysed by citrate synthase: gltA (ECO55CA74_04255); 2-methylcitrate synthase: ECO55CA74_02120.
(2) Citrate => Isocitrate. Citrate <=> cis-Aconitate + H2O (R01325, EC 4.2.1.3). Catalysed by aconitate hydratase: ECO55CA74_04535, ECO55CA74_07870; aconitate hydratase 2 / 2-methylisocitrate dehydratase: ECO55CA74_00580. Then: Isocitrate <=> cis-Aconitate + H2O (R01900, EC 4.2.1.3). Catalysed by aconitate hydratase: ECO55CA74_04535, ECO55CA74_07870; aconitate hydratase 2 / 2-methylisocitrate dehydratase: ECO55CA74_00580. Alternatively: Citrate <=> Isocitrate (R01324, EC 4.2.1.3). Catalysed by aconitate hydratase: ECO55CA74_04535, ECO55CA74_07870; aconitate hydratase 2 / 2-methylisocitrate dehydratase: ECO55CA74_00580.
(3) Isocitrate => 2-Oxoglutarate. Isocitrate + NADP+ <=> Oxalosuccinate + NADPH + H+ (R01899, EC 1.1.1.42). Catalysed by isocitrate dehydrogenase: ECO55CA74_06900. Then: Oxalosuccinate <=> 2-Oxoglutarate + CO2 (R00268, EC 1.1.1.42). Catalysed by isocitrate dehydrogenase: ECO55CA74_06900. Alternatively: Isocitrate + NADP+ <=> 2-Oxoglutarate + CO2 + NADPH + H+ (R00267, EC 1.1.1.42). Catalysed by isocitrate dehydrogenase: ECO55CA74_06900.
(4) 2-Oxoglutarate + Enzyme N6-(lipoyl)lysine => [Dihydrolipoyllysine-residue succinyltransferase] S-succinyldihydrolipoyllysine. 2-Oxoglutarate + Thiamin diphosphate <=> 3-Carboxy-1-hydroxypropyl-ThPP + CO2 (R00621, EC 1.2.4.2). Catalysed by 2-oxoglutarate dehydrogenase E1 component: sucA (ECO55CA74_04285). Then: 3-Carboxy-1-hydroxypropyl-ThPP + Enzyme N6-(lipoyl)lysine <=> [Dihydrolipoyllysine-residue succinyltransferase] S-succinyldihydrolipoyllysine + Thiamin diphosphate (R03316, EC 1.2.4.2). Catalysed by 2-oxoglutarate dehydrogenase E1 component: sucA. Alternatively: 2-Oxoglutarate + Enzyme N6-(lipoyl)lysine <=> [Dihydrolipoyllysine-residue succinyltransferase] S-succinyldihydrolipoyllysine + CO2 (R01700, EC 1.2.4.2). Catalysed by 2-oxoglutarate dehydrogenase E1 component: sucA.
(5) [Dihydrolipoyllysine-residue succinyltransferase] S-succinyldihydrolipoyllysine => Succinyl-CoA + Enzyme N6-(dihydrolipoyl)lysine. Succinyl-CoA + Enzyme N6-(dihydrolipoyl)lysine <=> CoA + [Dihydrolipoyllysine-residue succinyltransferase] S-succinyldihydrolipoyllysine (R02570, EC 2.3.1.61). Catalysed by 2-oxoglutarate dehydrogenase E2 component (dihydrolipoamide succinyltransferase): ECO55CA74_04290.
(6) Enzyme N6-(dihydrolipoyl)lysine => Enzyme N6-(lipoyl)lysine. Enzyme N6-(dihydrolipoyl)lysine + NAD+ <=> Enzyme N6-(lipoyl)lysine + NADH + H+ (R07618, EC 1.8.1.4). Catalysed by dihydrolipoyl dehydrogenase: ECO55CA74_00570.
(7) Succinyl-CoA <=> Succinate. ATP + Succinate + CoA <=> ADP + Orthophosphate + Succinyl-CoA (R00405, EC 6.2.1.5). Catalysed by succinyl-CoA synthetase alpha subunit: ECO55CA74_04300; succinyl-CoA synthetase beta subunit: sucC (ECO55CA74_04295).
(8) Succinate <=> Fumarate. Quinone + Succinate <=> Hydroquinone + Fumarate (R02164, EC 1.3.5.1). Catalysed by succinate dehydrogenase flavoprotein subunit: sdhA (ECO55CA74_04270); succinate dehydrogenase iron-sulfur subunit: sdhB (ECO55CA74_04275); succinate dehydrogenase cytochrome b subunit: sdhC (ECO55CA74_04260); succinate dehydrogenase membrane anchor subunit: sdhD (ECO55CA74_04265); succinate dehydrogenase flavoprotein subunit: ECO55CA74_23900; succinate dehydrogenase iron-sulfur subunit: ECO55CA74_23895; succinate dehydrogenase subunit C: ECO55CA74_23890; succinate dehydrogenase subunit D: ECO55CA74_23885.
(9) Fumarate <=> (S)-Malate. (S)-Malate <=> Fumarate + H2O (R01082, EC 4.2.1.2). Catalysed by fumarate hydratase, class I: ECO55CA74_04320, ECO55CA74_09850, ECO55CA74_23720; fumarate hydratase, class II: fumC (ECO55CA74_09845).
(10) (S)-Malate => Oxaloacetate. (S)-Malate + NAD+ <=> Oxaloacetate + NADH + H+ (R00342, EC 1.1.1.37). Catalysed by malate dehydrogenase: ECO55CA74_18880. Alternatively: (S)-Malate + Quinone <=> Oxaloacetate + Hydroquinone (R00361, EC 1.1.5.4). Catalysed by malate dehydrogenase (quinone): ECO55CA74_13610.

Methylcitrate cycle (module M00982, complete in this genome)
(1) Oxaloacetate + Propanoyl-CoA <=> 2-Methylcitrate. 2-Methylcitrate + CoA <=> Propanoyl-CoA + Oxaloacetate + H2O (R00931, EC 2.3.3.5). Catalysed by 2-methylcitrate synthase: ECO55CA74_02120.
(2) 2-Methylcitrate => 2-Methyl-trans-aconitate. Reaction R11263.
(3) 2-Methyl-trans-aconitate => (Z)-But-2-ene-1,2,3-tricarboxylate. Reaction R11264.
- Alternative to steps 2-3: 2-Methylcitrate => (Z)-But-2-ene-1,2,3-tricarboxylate. 2-Methylcitrate <=> (Z)-But-2-ene-1,2,3-tricarboxylate + H2O (R04424, EC 4.2.1.79). Catalysed by 2-methylcitrate dehydratase: prpD (ECO55CA74_02125).
(4) (Z)-But-2-ene-1,2,3-tricarboxylate <=> (2S,3R)-3-Hydroxybutane-1,2,3-tricarboxylate. (2S,3R)-3-Hydroxybutane-1,2,3-tricarboxylate <=> (Z)-But-2-ene-1,2,3-tricarboxylate + H2O (R04425, EC 4.2.1.99). Catalysed by aconitate hydratase 2 / 2-methylisocitrate dehydratase: ECO55CA74_00580.
(5) (2S,3R)-3-Hydroxybutane-1,2,3-tricarboxylate <=> Succinate. (2S,3R)-3-Hydroxybutane-1,2,3-tricarboxylate <=> Pyruvate + Succinate (R00409, EC 4.1.3.30). Catalysed by isocitrate/methylisocitrate lyase: ECO55CA74_23110; methylisocitrate lyase: prpB (ECO55CA74_02115).
(6) Succinate <=> Fumarate. Reaction R02164 (sdhA, sdhB, sdhC, sdhD, ECO55CA74_23900, ECO55CA74_23895, ECO55CA74_23890, ECO55CA74_23885), as in step 8 of module M00009.
(7) Fumarate <=> (S)-Malate. Reaction R01082 (ECO55CA74_04320, ECO55CA74_09850, ECO55CA74_23720, fumC), as in step 9 of module M00009.
(8) (S)-Malate => Oxaloacetate. Reaction R00342 (ECO55CA74_18880), as in step 10 of module M00009. Alternatively: Reaction R00361 (ECO55CA74_13610), as in step 10 of module M00009.

Glyoxylate cycle (module M00012, complete in this genome)
(1) Acetyl-CoA + Oxaloacetate <=> Citrate. Reaction R00351 (gltA, ECO55CA74_02120), as in step 1 of module M00009.
(2) Citrate => cis-Aconitate. Reaction R01325 (ECO55CA74_04535, ECO55CA74_07870, ECO55CA74_00580), as in step 2 of module M00009.
(3) cis-Aconitate => Isocitrate. Reaction R01900 (ECO55CA74_04535, ECO55CA74_07870, ECO55CA74_00580), as in step 2 of module M00009.
(4) Isocitrate => Glyoxylate. Isocitrate <=> Succinate + Glyoxylate (R00479, EC 4.1.3.1). Catalysed by isocitrate/methylisocitrate lyase: ECO55CA74_23110.
(5) Acetyl-CoA + Glyoxylate <=> (S)-Malate. (S)-Malate + CoA <=> Acetyl-CoA + H2O + Glyoxylate (R00472, EC 2.3.3.9). Catalysed by malate synthase: ECO55CA74_17585, ECO55CA74_23105.
(6) (S)-Malate <=> Oxaloacetate. Reaction R00342 (ECO55CA74_18880), as in step 10 of module M00009.

Entner-Doudoroff pathway, glucose-6P => glyceraldehyde-3P + pyruvate (module M00008, complete in this genome)
(1) beta-D-Glucose 6-phosphate => D-Glucono-1,5-lactone 6-phosphate. Reaction R02736 (ECO55CA74_11085), as in step 1 of module M00004.
(2) D-Glucono-1,5-lactone 6-phosphate => 6-Phospho-D-gluconate. Reaction R02035 (ECO55CA74_04515), as in step 2 of module M00004.
(3) 6-Phospho-D-gluconate => 2-Dehydro-3-deoxy-6-phospho-D-gluconate. 6-Phospho-D-gluconate <=> 2-Dehydro-3-deoxy-6-phospho-D-gluconate + H2O (R02036, EC 4.2.1.12). Catalysed by phosphogluconate dehydratase: ECO55CA74_11080.
(4) 2-Dehydro-3-deoxy-6-phospho-D-gluconate <=> D-Glyceraldehyde 3-phosphate + Pyruvate (R05605, EC 4.1.2.14). Catalysed by 2-dehydro-3-deoxyphosphogluconate aldolase / (4S)-4-hydroxy-2-oxoglutarate aldolase: ECO55CA74_11075.

Glycine cleavage system (module M00621, complete in this genome)
(1) Glycine + Lipoylprotein <=> [Protein]-S8-aminomethyldihydrolipoyllysine + CO2 (R03425, EC 1.4.4.2). Catalysed by glycine cleavage system P protein (glycine dehydrogenase): ECO55CA74_16955.
(2) [Protein]-S8-aminomethyldihydrolipoyllysine + Tetrahydrofolate <=> Dihydrolipoylprotein + 5,10-Methylenetetrahydrofolate + Ammonia (R04125, EC 2.1.2.10). Catalysed by glycine cleavage system T protein (aminomethyltransferase): gcvT (ECO55CA74_16965).
(3) Dihydrolipoylprotein => Lipoylprotein. Dihydrolipoylprotein + NAD+ <=> Lipoylprotein + NADH + H+ (R03815, EC 1.8.1.4). Catalysed by dihydrolipoyl dehydrogenase: ECO55CA74_00570.
(4) From the substrate of step 2: Glycine + Tetrahydrofolate => Ammonia + 5,10-Methylenetetrahydrofolate. Glycine + Tetrahydrofolate + NAD+ <=> 5,10-Methylenetetrahydrofolate + Ammonia + CO2 + NADH + H+ (R01221, EC 1.4.1.27). Catalysed by glycine cleavage system P protein (glycine dehydrogenase): ECO55CA74_16955; dihydrolipoyl dehydrogenase: ECO55CA74_00570; glycine cleavage system T protein (aminomethyltransferase): gcvT.

Serine biosynthesis, glycerate-3P => serine (module M00020, complete in this genome)
(1) 3-Phospho-D-glycerate => 3-Phosphonooxypyruvate. 3-Phospho-D-glycerate + NAD+ <=> 3-Phosphonooxypyruvate + NADH + H+ (R01513, EC 1.1.1.95). Catalysed by D-3-phosphoglycerate dehydrogenase / 2-oxoglutarate reductase: ECO55CA74_17000.
(2) 3-Phosphonooxypyruvate => O-Phospho-L-serine. O-Phospho-L-serine + 2-Oxoglutarate <=> 3-Phosphonooxypyruvate + L-Glutamate (R04173, EC 2.6.1.52). Catalysed by phosphoserine aminotransferase: ECO55CA74_05560.
(3) O-Phospho-L-serine => L-Serine. O-Phospho-L-serine + H2O <=> L-Serine + Orthophosphate (R00582, EC 3.1.3.3). Catalysed by phosphoserine phosphatase: serB (ECO55CA74_25020).

Pyruvate oxidation, pyruvate => acetyl-CoA (module M00307, complete in this genome)
(1) Pyruvate + Thiamin diphosphate => 2-(alpha-Hydroxyethyl)thiamine diphosphate. Pyruvate + Thiamin diphosphate <=> 2-(alpha-Hydroxyethyl)thiamine diphosphate + CO2 (R00014, EC 1.2.4.1). Catalysed by pyruvate dehydrogenase E1 component: aceE (ECO55CA74_00560).
(2) 2-(alpha-Hydroxyethyl)thiamine diphosphate + Enzyme N6-(lipoyl)lysine <=> [Dihydrolipoyllysine-residue acetyltransferase] S-acetyldihydrolipoyllysine + Thiamin diphosphate (R03270, EC 1.2.4.1). Catalysed by pyruvate dehydrogenase E1 component: aceE.
(3) [Dihydrolipoyllysine-residue acetyltransferase] S-acetyldihydrolipoyllysine => Acetyl-CoA + Enzyme N6-(dihydrolipoyl)lysine. Acetyl-CoA + Enzyme N6-(dihydrolipoyl)lysine <=> CoA + [Dihydrolipoyllysine-residue acetyltransferase] S-acetyldihydrolipoyllysine (R02569, EC 2.3.1.12). Catalysed by pyruvate dehydrogenase E2 component (dihydrolipoyllysine-residue acetyltransferase): aceF (ECO55CA74_00565).
- Alternative to steps 1-3: Pyruvate => Acetyl-CoA. Pyruvate + CoA + NAD+ <=> Acetyl-CoA + CO2 + NADH + H+ (R00209, EC 1.2.1.104). Catalysed by pyruvate dehydrogenase E1 component: aceE; dihydrolipoyl dehydrogenase: ECO55CA74_00570; pyruvate dehydrogenase E2 component (dihydrolipoyllysine-residue acetyltransferase): aceF. Alternatively: 2 Reduced ferredoxin + Acetyl-CoA + CO2 + 2 H+ <=> 2 Oxidized ferredoxin + Pyruvate + CoA (R01196, EC 1.2.7.1). Catalysed by pyruvate-ferredoxin/flavodoxin oxidoreductase: ECO55CA74_08580. Alternatively: Pyruvate + CoA + Oxidized flavodoxin <=> Acetyl-CoA + CO2 + Reduced flavodoxin (R10866, EC 1.2.8.1). Catalysed by pyruvate-ferredoxin/flavodoxin oxidoreductase: ECO55CA74_08580.
(4) Enzyme N6-(dihydrolipoyl)lysine => Enzyme N6-(lipoyl)lysine. Reaction R07618 (ECO55CA74_00570), as in step 6 of module M00009.

Cysteine biosynthesis, serine => cysteine (module M00021, complete in this genome)
(1) L-Serine => O-Acetyl-L-serine. L-Serine + Acetyl-CoA <=> O-Acetyl-L-serine + CoA (R00586, EC 2.3.1.30). Catalysed by serine O-acetyltransferase: cysE (ECO55CA74_20830), ECO55CA74_26124.
(2) O-Acetyl-L-serine + Hydrogen sulfide => L-Cysteine. O-Acetyl-L-serine + Hydrogen sulfide <=> L-Cysteine + Acetate (R00897, EC 2.5.1.47). Catalysed by cysteine synthase: ECO55CA74_14580.

Phosphate acetyltransferase-acetate kinase pathway, acetyl-CoA => acetate (module M00579, complete in this genome)
(1) Acetyl-CoA <=> Acetyl phosphate. Acetyl-CoA + Orthophosphate <=> CoA + Acetyl phosphate (R00230, EC 2.3.1.8). Catalysed by phosphate acetyltransferase: ECO55CA74_14045.
(2) Acetyl phosphate <=> Acetate. ATP + Acetate <=> ADP + Acetyl phosphate (R00315, EC 2.7.2.1). Catalysed by acetate kinase: ECO55CA74_14040.

Reductive pentose phosphate cycle (Calvin cycle) (module M00165, partly present)
(1) CO2 + D-Ribulose 1,5-bisphosphate => 3-Phospho-D-glycerate. Reaction R00024.
(2) 3-Phospho-D-glycerate <=> 3-Phospho-D-glyceroyl phosphate. Reaction R01512 (pgk), as in step 7 of module M00001.
(3) 3-Phospho-D-glyceroyl phosphate <=> D-Glyceraldehyde 3-phosphate. Reaction R01061 (ECO55CA74_08695, gapA), as in step 6 of module M00001.
(4) D-Glyceraldehyde 3-phosphate <=> Glycerone phosphate. Reaction R01015 (tpiA), as in step 5 of module M00001.
(5) D-Glyceraldehyde 3-phosphate + Glycerone phosphate <=> D-Fructose 1,6-bisphosphate. Reaction R01068 (ECO55CA74_17060, ECO55CA74_23540, ECO55CA74_12655), as in step 4 of module M00001.
(6) D-Fructose 1,6-bisphosphate => D-Fructose 6-phosphate. D-Fructose 1,6-bisphosphate + H2O <=> D-Fructose 6-phosphate + Orthophosphate (R00762, EC 3.1.3.11). Catalysed by fructose-1,6-bisphosphatase II: ECO55CA74_17110, glpX (ECO55CA74_22675); fructose-1,6-bisphosphatase I: ECO55CA74_24270.
(7) D-Fructose 6-phosphate + D-Glyceraldehyde 3-phosphate <=> D-Erythrose 4-phosphate + D-Xylulose 5-phosphate. Reaction R01067 (ECO55CA74_14785, ECO55CA74_17130), as in step 8 of module M00004.
(8) D-Erythrose 4-phosphate + Glycerone phosphate => Sedoheptulose 1,7-bisphosphate. Sedoheptulose 1,7-bisphosphate <=> Glycerone phosphate + D-Erythrose 4-phosphate (R01829, EC 4.1.2.13). Catalysed by fructose-bisphosphate aldolase, class II: ECO55CA74_17060, ECO55CA74_23540; fructose-bisphosphate aldolase, class I: ECO55CA74_12655.
(9) From the product of step 7: D-Erythrose 4-phosphate + D-Fructose 6-phosphate <=> Sedoheptulose 7-phosphate + D-Glyceraldehyde 3-phosphate. Reaction R08575 (ECO55CA74_00040, ECO55CA74_14780), as in step 7 of module M00004.
(10) From the product of step 8: Sedoheptulose 1,7-bisphosphate => Sedoheptulose 7-phosphate. Reaction R01845.
(11) Sedoheptulose 7-phosphate + D-Glyceraldehyde 3-phosphate <=> D-Ribose 5-phosphate + D-Xylulose 5-phosphate. Reaction R01641 (ECO55CA74_14785, ECO55CA74_17130), as in step 6 of module M00004.
(12) D-Ribose 5-phosphate <=> D-Ribulose 5-phosphate. Reaction R01056 (ECO55CA74_17005), as in step 5 of module M00004.
(13) From the product of step 11: D-Xylulose 5-phosphate <=> D-Ribulose 5-phosphate. Reaction R01529 (ECO55CA74_19495), as in step 4 of module M00004.
(14) D-Ribulose 5-phosphate => D-Ribulose 1,5-bisphosphate. ATP + D-Ribulose 5-phosphate <=> ADP + D-Ribulose 1,5-bisphosphate (R01523, EC 2.7.1.19). Catalysed by phosphoribulokinase: ECO55CA74_19380.

Reductive citrate cycle (Arnon-Buchanan cycle) (module M00173, partly present)
(1) Acetyl-CoA <=> Pyruvate. Reaction R01196 (ECO55CA74_08580), as in the alternative to steps 1-3 of module M00307. Alternatively: Reaction R10866 (ECO55CA74_08580), as in the alternative to steps 1-3 of module M00307.
(2) Pyruvate => Phosphoenolpyruvate. ATP + Pyruvate + H2O <=> AMP + Phosphoenolpyruvate + Orthophosphate (R00199, EC 2.7.9.2). Catalysed by pyruvate, water dikinase: ECO55CA74_10310.
(3) Phosphoenolpyruvate => Oxaloacetate. Orthophosphate + Oxaloacetate <=> H2O + Phosphoenolpyruvate + CO2 (R00345, EC 4.1.1.31). Catalysed by phosphoenolpyruvate carboxylase: ECO55CA74_22865.
(4) Oxaloacetate <=> (S)-Malate. Reaction R00342 (ECO55CA74_18880), as in step 10 of module M00009.
(5) (S)-Malate <=> Fumarate. Reaction R01082 (ECO55CA74_04320, ECO55CA74_09850, ECO55CA74_23720, fumC), as in step 9 of module M00009.
(6) Fumarate <=> Succinate. Reaction R02164 (sdhA, sdhB, sdhC, sdhD, ECO55CA74_23900, ECO55CA74_23895, ECO55CA74_23890, ECO55CA74_23885), as in step 8 of module M00009.
(7) Succinate <=> Succinyl-CoA. Reaction R00405 (ECO55CA74_04300, sucC), as in step 7 of module M00009.
(8) Succinyl-CoA <=> 2-Oxoglutarate. Reaction R01197.
(9) 2-Oxoglutarate <=> Isocitrate. Reaction R00267 (ECO55CA74_06900), as in step 3 of module M00009.
(10) Isocitrate => cis-Aconitate. Reaction R01900 (ECO55CA74_04535, ECO55CA74_07870, ECO55CA74_00580), as in step 2 of module M00009.
(11) cis-Aconitate => Citrate. Reaction R01325 (ECO55CA74_04535, ECO55CA74_07870, ECO55CA74_00580), as in step 2 of module M00009.
(12) Citrate => (3S)-Citryl-CoA. Reaction R01322.
(13) (3S)-Citryl-CoA => Oxaloacetate + Acetyl-CoA. Reaction R00354.

Further reactions
- Acetyl-CoA => Malonyl-CoA. ATP + Acetyl-CoA + HCO3- <=> ADP + Orthophosphate + Malonyl-CoA (R00742, EC 6.4.1.2). Catalysed by acetyl-CoA carboxylase, biotin carboxylase subunit: ECO55CA74_18980; acetyl-CoA carboxylase carboxyl transferase subunit alpha: ECO55CA74_00905; acetyl-CoA carboxylase carboxyl transferase subunit beta: ECO55CA74_14140; acetyl-CoA carboxylase biotin carboxyl carrier protein: ECO55CA74_18975.
- 3-Hydroxypropionyl-CoA => Propenoyl-CoA. 3-Hydroxypropionyl-CoA <=> Propenoyl-CoA + H2O (R03045, EC 4.2.1.17). Catalysed by 3-hydroxyacyl-CoA dehydrogenase / enoyl-CoA hydratase / 3-hydroxybutyryl-CoA epimerase: fadJ (ECO55CA74_14265); 3-hydroxyacyl-CoA dehydrogenase / enoyl-CoA hydratase / 3-hydroxybutyryl-CoA epimerase / enoyl-CoA isomerase: fadB (ECO55CA74_22265).
- (R)-Methylmalonyl-CoA <=> Succinyl-CoA (R00833, EC 5.4.99.2). Catalysed by methylmalonyl-CoA mutase: ECO55CA74_17015.
- Crotonoyl-CoA <=> (S)-3-Hydroxybutanoyl-CoA. (S)-3-Hydroxybutanoyl-CoA <=> Crotonoyl-CoA + H2O (R03026, EC 4.2.1.17). Catalysed by 3-hydroxyacyl-CoA dehydrogenase / enoyl-CoA hydratase / 3-hydroxybutyryl-CoA epimerase: fadJ; 3-hydroxyacyl-CoA dehydrogenase / enoyl-CoA hydratase / 3-hydroxybutyryl-CoA epimerase / enoyl-CoA isomerase: fadB.
- (S)-3-Hydroxybutanoyl-CoA <=> Acetoacetyl-CoA. (S)-3-Hydroxybutanoyl-CoA + NAD+ <=> Acetoacetyl-CoA + NADH + H+ (R01975, EC 1.1.1.35). Catalysed by 3-hydroxyacyl-CoA dehydrogenase / enoyl-CoA hydratase / 3-hydroxybutyryl-CoA epimerase: fadJ; 3-hydroxyacyl-CoA dehydrogenase / enoyl-CoA hydratase / 3-hydroxybutyryl-CoA epimerase / enoyl-CoA isomerase: fadB.
- Acetoacetyl-CoA <=> Acetyl-CoA. 2 Acetyl-CoA <=> CoA + Acetoacetyl-CoA (R00238, EC 2.3.1.9). Catalysed by acetyl-CoA C-acetyltransferase: ECO55CA74_16675.
- Hydrogen peroxide => Oxygen. 2 Hydrogen peroxide <=> Oxygen + 2 H2O (R00009, EC 1.11.1.6). Catalysed by catalase: katE (ECO55CA74_10455).
- Glycine => L-Serine. 5,10-Methylenetetrahydrofolate + Glycine + H2O <=> Tetrahydrofolate + L-Serine (R00945, EC 2.1.2.1). Catalysed by glycine hydroxymethyltransferase: glyA (ECO55CA74_15250).
- (S)-Malate <=> Pyruvate. (S)-Malate + NAD+ <=> Pyruvate + CO2 + NADH + H+ (R00214, EC 1.1.1.38). Catalysed by malate dehydrogenase (oxaloacetate-decarboxylating): ECO55CA74_09015.
- Acetate => Acetyl-CoA. ATP + Acetate + CoA <=> AMP + Diphosphate + Acetyl-CoA (R00235, EC 6.2.1.1). Catalysed by acetyl-CoA synthetase: ECO55CA74_23440.
- CO2 => Formate. CO2 + Hydrogen <=> Formate (R12754, EC 1.17.98.5). Catalysed by formate dehydrogenase (hydrogenase) / hydrogen-dependent carbon dioxide reductase: ECO55CA74_23490, ECO55CA74_23495.
- 10-Formyltetrahydrofolate => 5,10-Methenyltetrahydrofolate. 5,10-Methenyltetrahydrofolate + H2O <=> 10-Formyltetrahydrofolate + H+ (R01655, EC 3.5.4.9). Catalysed by methylenetetrahydrofolate dehydrogenase (NADP+) / methenyltetrahydrofolate cyclohydrolase: ECO55CA74_03170.
- 5,10-Methenyltetrahydrofolate => 5,10-Methylenetetrahydrofolate. 5,10-Methylenetetrahydrofolate + NADP+ <=> 5,10-Methenyltetrahydrofolate + NADPH (R01220, EC 1.5.1.5). Catalysed by methylenetetrahydrofolate dehydrogenase (NADP+) / methenyltetrahydrofolate cyclohydrolase: ECO55CA74_03170.
- 5,10-Methylenetetrahydrofolate => 5-Methyltetrahydrofolate. 5-Methyltetrahydrofolate + NAD+ <=> 5,10-Methylenetetrahydrofolate + NADH + H+ (R07168, EC 1.5.1.54). Catalysed by methylenetetrahydrofolate reductase (NADH): metF (ECO55CA74_22795).
- 2-Dehydro-3-deoxy-D-gluconate => 2-Dehydro-3-deoxy-6-phospho-D-gluconate. ATP + 2-Dehydro-3-deoxy-D-gluconate <=> ADP + 2-Dehydro-3-deoxy-6-phospho-D-gluconate (R01541, EC 2.7.1.45). Catalysed by 2-dehydro-3-deoxygluconokinase: ECO55CA74_20400.
- Oxaloacetate => Phosphoenolpyruvate. ATP + Oxaloacetate <=> ADP + Phosphoenolpyruvate + CO2 (R00341, EC 4.1.1.49). Catalysed by phosphoenolpyruvate carboxykinase (ATP): ECO55CA74_19575.
- (S)-Malate <=> Pyruvate + CO2. (S)-Malate + NADP+ <=> Pyruvate + CO2 + NADPH + H+ (R00216, EC 1.1.1.40). Catalysed by malate dehydrogenase (oxaloacetate-decarboxylating)(NADP+): ECO55CA74_14775.
- D-Ribose 5-phosphate <=> 5-Phospho-alpha-D-ribose 1-diphosphate. ATP + D-Ribose 5-phosphate <=> AMP + 5-Phospho-alpha-D-ribose 1-diphosphate (R01049, EC 2.7.6.1). Catalysed by ribose-phosphate pyrophosphokinase: ECO55CA74_07205.
- L-Glutamate => L-threo-3-Methylaspartate. L-threo-3-Methylaspartate <=> L-Glutamate (R00262, EC 5.4.99.1). Catalysed by methylaspartate mutase sigma subunit: ECO55CA74_04355; methylaspartate mutase epsilon subunit: ECO55CA74_04345.
- L-threo-3-Methylaspartate => Mesaconate. L-threo-3-Methylaspartate <=> Mesaconate + Ammonia (R03696, EC 4.3.1.2). Catalysed by methylaspartate ammonia-lyase: ECO55CA74_04340.
- Succinate semialdehyde <=> 4-Hydroxybutanoic acid. 4-Hydroxybutanoic acid + NAD+ <=> Succinate semialdehyde + NADH + H+ (R01644, EC 1.1.1.61). Catalysed by 4-hydroxybutyrate dehydrogenase / sulfolactaldehyde 3-reductase: ECO55CA74_22435.
- 2-Oxoglutarate => Succinyl-CoA. 2-Oxoglutarate + CoA + NAD+ <=> Succinyl-CoA + CO2 + NADH + H+ (R08549, EC 1.2.1.105). Catalysed by 2-oxoglutarate dehydrogenase E1 component: sucA; dihydrolipoyl dehydrogenase: ECO55CA74_00570; 2-oxoglutarate dehydrogenase E2 component (dihydrolipoamide succinyltransferase): ECO55CA74_04290.
- alpha-D-Glucose 6-phosphate <=> beta-D-Fructose 6-phosphate (R02740, EC 5.3.1.9). Catalysed by glucose-6-phosphate isomerase: pgi.
- L-Serine => Ammonia + Pyruvate. L-Serine <=> Pyruvate + Ammonia (R00220, EC 4.3.1.17, 4.3.1.19). Catalysed by L-serine dehydratase: ECO55CA74_10880, ECO55CA74_16450, ECO55CA74_18285; threonine dehydratase: ECO55CA74_18310, ECO55CA74_21905.
- Ammonia => Carbamoyl phosphate. ATP + Ammonia + HCO3- <=> ADP + Carbamoyl phosphate + H2O (R00150, EC 2.7.2.2). Catalysed by carbamate kinase: ECO55CA74_02045, ECO55CA74_03130, ECO55CA74_16815.
- Formate => CO2. Formate + NAD+ <=> H+ + CO2 + NADH (R00519, EC 1.17.1.9). Catalysed by formate dehydrogenase major subunit: ECO55CA74_22500, ECO55CA74_22505; formate dehydrogenase iron-sulfur subunit: ECO55CA74_22495.
- D-Gluconic acid => 6-Phospho-D-gluconate. ATP + D-Gluconic acid <=> ADP + 6-Phospho-D-gluconate (R01737, EC 2.7.1.12). Catalysed by gluconokinase: gntK (ECO55CA74_19780).
- Formaldehyde => Formate. S-Formylglutathione + H2O <=> Formate + Glutathione (R00527, EC 3.1.2.12). Catalysed by S-formylglutathione hydrolase: ECO55CA74_02250, ECO55CA74_13335.
- Formaldehyde => Formate. S-(Hydroxymethyl)glutathione + NAD+ <=> S-Formylglutathione + NADH + H+ (R06983, EC 1.1.1.284). Catalysed by S-(hydroxymethyl)glutathione dehydrogenase / alcohol dehydrogenase: ECO55CA74_02255.

Modules complete in this genome
- Serine biosynthesis, glycerate-3P => serine (M00020)
- Cysteine biosynthesis, serine => cysteine (M00021)
- Citrate cycle, first carbon oxidation, oxaloacetate => 2-oxoglutarate (M00010)
- Citrate cycle, second carbon oxidation, 2-oxoglutarate => oxaloacetate (M00011)
- Glyoxylate cycle (M00012)
- Glycolysis, core module involving three-carbon compounds (M00002)
- Pentose phosphate pathway (Pentose phosphate cycle) (M00004)
- PRPP biosynthesis, ribose-5P => PRPP (M00005)
- Pentose phosphate pathway, oxidative phase, glucose-6P => ribulose-5P (M00006)
- Glycolysis (Embden-Meyerhof pathway), glucose => pyruvate (M00001)
- Pentose phosphate pathway, non-oxidative phase, fructose-6P => ribose-5P (M00007)
- Entner-Doudoroff pathway, glucose-6P => glyceraldehyde-3P + pyruvate (M00008)
- Citrate cycle (TCA cycle, Krebs cycle) (M00009)
- Glycine cleavage system (M00621)
- Phosphate acetyltransferase-acetate kinase pathway, acetyl-CoA => acetate (M00579)
- CAM (Crassulacean acid metabolism), dark (M00168)
- Pyruvate oxidation, pyruvate => acetyl-CoA (M00307)
- Methylcitrate cycle (M00982)
